L-methionine degradation III in an organism or community that the file does not name
Subsystem of filtered-Reactions.tbl (DriesClose/Validation-PaRMMoSaHN), a genome-scale metabolic model of an organism or community that the file does not name. It holds 18 reactions and 9 genes.

- Pyruvate + H+ + TPP => CO2 + 2-Hydroxyethyl-ThPP in the cytosol. pyruvate:thiamin diphosphate acetaldehydetransferase (decarboxylating) (EC 2.2.1.6, 4.1.3.18), encoded by BPNJPA_04755 or BPNJPA_09125. KEGG R00014; MetaNetX MNXR102428.
- NAD + Ethanol <=> H+ + NADH + Acetaldehyde in the cytosol. Ethanol:NAD+ oxidoreductase (EC 1.1.1.1), encoded by BPNJPA_00800 or BPNJPA_09015. KEGG R00754; MetaNetX MNXR95725.
- NAD + Glycerol <=> H+ + NADH + D-Glyceraldehyde in the cytosol. Glycerol:NAD+ oxidoreductase (EC 1.1.1.1), encoded by BPNJPA_00800 or BPNJPA_09015 or BPNJPA_10250. KEGG R01036; MetaNetX MNXR95709.
- NAD + Retinol <=> H+ + NADH + Retinal in the cytosol. Retinol:NAD+ oxidoreductase (EC 1.1.1.1), encoded by BPNJPA_00800 or BPNJPA_09015. KEGG R02124; MetaNetX MNXR103439.
- H+ + NADH + Propanal <=> NAD + Optal in the cytosol. Propane-1,3-diol:NAD+ 1-oxidoreductase (EC 1.1.1.1), encoded by BPNJPA_00800 or BPNJPA_01710 or BPNJPA_01715 or BPNJPA_07535 or BPNJPA_09015 or BPNJPA_14555. KEGG R02377; MetaNetX MNXR95727.
- NAD + 2-phenylethanol <=> H+ + NADH + alpha-Tolualdehyde in the cytosol. Phenylethylalcohol:NAD+ oxidoreductase (EC 1.1.1.1), encoded by BPNJPA_00800 or BPNJPA_09015. KEGG R02611; MetaNetX MNXR95722.
- NAD + Tyrosol <=> H+ + NADH + 4-Hydroxyphenylacetaldehyde in the cytosol. 4-Hydroxyphenylethanol:NAD+ oxidoreductase (EC 1.1.1.1), encoded by BPNJPA_00800 or BPNJPA_09015. KEGG R04304; MetaNetX MNXR108795.
- NAD + 5beta-Cholestane-3alpha,7alpha,26-triol <=> H+ + NADH + 3alpha,7alpha-Dihydroxy-5beta-cholestan-26-al in the cytosol. rxn03282 (EC 1.1.1.1), encoded by BPNJPA_00800 or BPNJPA_09015. KEGG R04805; MetaNetX MNXR109129.
- NAD + 3,4-Dihydroxyphenylethyleneglycol <=> H+ + NADH + 3,4-Dihydroxymandelaldehyde in the cytosol. 3,4-Dihydroxyphenylethyleneglycol:NAD+ oxidoreductase (EC 1.1.1.1), encoded by BPNJPA_00800 or BPNJPA_09015. KEGG R04880; MetaNetX MNXR94833.
- NAD + Isoamyl alcohol <=> H+ + NADH + 3-Methylbutanal in the cytosol. 3-Methylbutanol:NAD(P) oxidoreductase (EC 1.1.1.1), encoded by BPNJPA_00800 or BPNJPA_09015. MetaNetX MNXR95720.
- NAD + 1-Naphthalenemethanol <=> H+ + NADH + 1-Naphthaldehyde in the cytosol. 1-hydroxymethylnaphthalene:NAD+ oxidoreductase (EC 1.1.1.1), encoded by BPNJPA_00800 or BPNJPA_09015. KEGG R06917; MetaNetX MNXR110642.
- NAD + (2-Naphthyl)methanol <=> H+ + NADH + 2-Naphthaldehyde in the cytosol. (2-naphthyl)methanol:NAD+ oxidoreductase (EC 1.1.1.1), encoded by BPNJPA_00800 or BPNJPA_09015. KEGG R06927; MetaNetX MNXR110652.
- H+ + NADH + Chloral hydrate => H2O + NAD + Trichloroethanol in the cytosol. Trichloroethanol:NAD+ oxidoreductase (EC 1.1.1.1), encoded by BPNJPA_00800 or BPNJPA_09015. KEGG R07105; MetaNetX MNXR110813.
- H+ + NADH + Aldophosphamide <=> NAD + Alcophosphamide in the cytosol. alcophosphamide:NAD+ oxidoreductase (EC 1.1.1.1), encoded by BPNJPA_00800 or BPNJPA_09015. KEGG R08281; MetaNetX MNXR111836.
- NAD + 2-Phenyl-1,3-propanediol monocarbamate <=> H+ + NADH + 3-Carbamoyl-2-phenylpropionaldehyde in the cytosol. 2-phenyl-1,3-propanediol monocarbamate:NAD+ oxidoreductase (EC 1.1.1.1), encoded by BPNJPA_00800 or BPNJPA_09015. KEGG R08306; MetaNetX MNXR111858.
- NAD + 4-Hydroxy-5-phenyltetrahydro-1,3-oxazin-2-one <=> H+ + NADH + 5-Phenyl-1,3-oxazinane-2,4-dione in the cytosol. 4-hydroxy-5-phenyltetrahydro-1,3-oxazin-2-one:NAD+ oxidoreductase (EC 1.1.1.1), encoded by BPNJPA_00800 or BPNJPA_09015. KEGG R08310; MetaNetX MNXR111862.
- NAD + trans-3-Chloro-2-propene-1-ol <=> H+ + NADH + 3-Chloroallyl aldehyde in the cytosol. trans-3-Chloro-2-propene-1-ol:NAD+ oxidoreductase (EC 1.1.1.1), encoded by BPNJPA_00800 or BPNJPA_09015. KEGG R05233; MetaNetX MNXR109409.
- NAD + cis-3-Chloro-2-propene-1-ol <=> H+ + NADH + cis-3-Chloroallyl aldehyde in the cytosol. cis-3-Chloro-2-propene-1-ol:NAD+ oxidoreductase (EC 1.1.1.1), encoded by BPNJPA_00800 or BPNJPA_09015. KEGG R05234; MetaNetX MNXR109410.